Klebsiella_oxytoca_Metacyc (JunGeng/Microbiota-D3): adenine and adenosine salvage III
Organism: Klebsiella oxytoca
4 reactions and 6 genes.

reaction | equation | compartment | EC | gene rule | PMID
adenosine phosphorylase | adenosine + phosphate <-> adenine + alpha-D-ribose-1-phosphate | system | 2.4.2.1 | ppnP or WP_032747853.1 | -
inosine phosphorylase | inosine + phosphate <-> hypoxanthine + alpha-D-ribose-1-phosphate | system | 2.4.2.1 | ppnP or WP_032747853.1 or WP_047723146.1 | 11337031
hypoxanthine phosphoribosyltransferase | hypoxanthine + 5-phospho-alpha-D-ribose 1-diphosphate -> IMP + diphosphate | system | 2.4.2.8 | WP_004129200.1 or WP_014227950.1 | -
adenosine deaminase | adenosine + H+ + H2O -> ammonium + inosine | system | 3.5.4.4 | WP_025105823.1 | -

Genes: ppnP, WP_032747853.1, WP_047723146.1, WP_004129200.1, WP_014227950.1, WP_025105823.1